CoA synthesis in Listeria monocytogenes SLCC 7179
Subsystem of AGORA 1.03 Listeria monocytogenes SLCC 7179, a genome-scale metabolic model of Listeria monocytogenes SLCC 7179. It holds 10 reactions and 10 genes.

- apoprotein + CoA => acyl carrier protein + H+ + adenosine 3,5-bismonophosphate(4-) in the cytosol. acyl-carrier protein synthase (EC 2.7.8.7), encoded by 879090.7.peg.867.
- 3-methyl-2-oxobutanoate + H2O + 5,10-Methylenetetrahydrofolate => 2-Dehydropantoate + 5,6,7,8-Tetrahydrofolate in the cytosol. 3-methyl-2-oxobutanoate hydroxymethyltransferase (EC 2.1.2.11), encoded by 879090.7.peg.1877.
- 2-Dehydropantoate + H+ + NADPH <=> NADP+ + (R)-Pantoate in the cytosol. 2 dehydropantoate 2 reductase, encoded by 879090.7.peg.2024 or 879090.7.peg.1963.
- beta-alanine + ATP + (R)-Pantoate => AMP + H+ + (R)-Pantothenate + Diphosphate in the cytosol. pantothenate synthase (EC 6.3.2.1), encoded by 879090.7.peg.1876.
- ATP + (R)-Pantothenate => D-4-Phosphopantothenate + ADP + H+ in the cytosol. Pantothenate Kinase (EC 2.7.1.33), encoded by 879090.7.peg.219 or 879090.7.peg.906.
- D-4-Phosphopantothenate + ATP + L-cysteine => N-((R)-4-Phosphopantothenoyl)-L-cysteine + AMP + H+ + Diphosphate in the cytosol. Phosphopantothenate-Cysteine Ligase (EC 6.3.2, 6.3.2.5), encoded by 879090.7.peg.1802.
- N-((R)-4-Phosphopantothenoyl)-L-cysteine + H+ => CO2 + Pantetheine 4-phosphate in the cytosol. Phosphopantothenoylcysteine Decarboxylase (EC 4.1.1.36), encoded by 879090.7.peg.1802 and 879090.7.peg.1802.
- ATP + H+ + Pantetheine 4-phosphate => Dephospho-CoA + Diphosphate in the cytosol. Phosphopantetheine Adenylyltransferase (Ec 2.7.7.3), encoded by 879090.7.peg.2030.
- ATP + Dephospho-CoA => ADP + CoA + H+ in the cytosol. Dephospho Coenzyme A Kinase (EC 2.7.1.24), encoded by 879090.7.peg.1540.
- D-4-Phosphopantothenate + CTP + L-cysteine => N-((R)-4-Phosphopantothenoyl)-L-cysteine + CMP + H+ + Diphosphate in the cytosol. (R)-4-Phosphopantothenate:L-Cysteine Ligase Ec:6.3.2.5, encoded by 879090.7.peg.1802.

Genes: 879090.7.peg.867, 879090.7.peg.1540, 879090.7.peg.2024, 879090.7.peg.1963, 879090.7.peg.1877, 879090.7.peg.1876, 879090.7.peg.219, 879090.7.peg.906, 879090.7.peg.1802, 879090.7.peg.2030